# Fatty acid metabolism - Rhodococcus sp. WB9
KEGG pathway rhwb01212
Organism: Rhodococcus sp. WB9 (Prokaryotes > Bacteria > Actinomycetota > Rhodococcus)
Genes are placed on KEGG's reference pathway by orthology. The organism may not use every step.
Class: Pathway map

Fatty acid biosynthesis, elongation (module M00083, complete in this genome):
(1) Acetyl-[acyl-carrier protein] + Malonyl-[acyl-carrier protein] => Acetoacetyl-[acp]. Acetyl-[acyl-carrier protein] + Malonyl-[acyl-carrier protein] <=> Acetoacetyl-[acp] + CO2 + Acyl-carrier protein (R04355, EC 2.3.1.-). Catalysed by fatty acid synthase, bacteria type: FND50_25420.
(2) Acetoacetyl-[acp] => (3R)-3-Hydroxybutanoyl-[acyl-carrier protein]. (3R)-3-Hydroxybutanoyl-[acyl-carrier protein] + NADP+ <=> Acetoacetyl-[acp] + NADPH + H+ (R04533, EC 1.1.1.100, 2.3.1.-). Catalysed by 3-oxoacyl-[acyl-carrier protein] reductase: FND50_05490, FND50_07260, FND50_08730, FND50_21120, FND50_21155, FND50_25825, FND50_26415, FND50_29895, FND50_31855, FND50_32425, fabG (FND50_32635), fabG (FND50_32865); fatty acid synthase, bacteria type: FND50_25420.
(3) (3R)-3-Hydroxybutanoyl-[acyl-carrier protein] => But-2-enoyl-[acyl-carrier protein]. (3R)-3-Hydroxybutanoyl-[acyl-carrier protein] <=> But-2-enoyl-[acyl-carrier protein] + H2O (R04428, EC 2.3.1.-). Catalysed by fatty acid synthase, bacteria type: FND50_25420.
(4) But-2-enoyl-[acyl-carrier protein] => Butyryl-[acp]. Butyryl-[acp] + NAD+ <=> But-2-enoyl-[acyl-carrier protein] + NADH + H+ (R04429, EC 2.3.1.-). Catalysed by fatty acid synthase, bacteria type: FND50_25420.
(5) Butyryl-[acp] + Malonyl-[acyl-carrier protein] => 3-Oxohexanoyl-[acp]. Butyryl-[acp] + Malonyl-[acyl-carrier protein] <=> 3-Oxohexanoyl-[acp] + CO2 + Acyl-carrier protein (R04952, EC 2.3.1.-). Catalysed by fatty acid synthase, bacteria type: FND50_25420.
(6) 3-Oxohexanoyl-[acp] => (3R)-3-Hydroxyhexanoyl-[acyl-carrier protein]. (3R)-3-Hydroxyhexanoyl-[acyl-carrier protein] + NADP+ <=> 3-Oxohexanoyl-[acp] + NADPH + H+ (R04953, EC 1.1.1.100, 2.3.1.-). Catalysed by 3-oxoacyl-[acyl-carrier protein] reductase: FND50_05490, FND50_07260, FND50_08730, FND50_21120, FND50_21155, FND50_25825, FND50_26415, FND50_29895, FND50_31855, FND50_32425, fabG; fatty acid synthase, bacteria type: FND50_25420.
(7) (3R)-3-Hydroxyhexanoyl-[acyl-carrier protein] => trans-Hex-2-enoyl-[acp]. (3R)-3-Hydroxyhexanoyl-[acyl-carrier protein] <=> trans-Hex-2-enoyl-[acp] + H2O (R04954, EC 2.3.1.-). Catalysed by fatty acid synthase, bacteria type: FND50_25420.
(8) trans-Hex-2-enoyl-[acp] => Hexanoyl-[acp]. Hexanoyl-[acp] + NAD+ <=> trans-Hex-2-enoyl-[acp] + NADH + H+ (R04955, EC 2.3.1.-). Catalysed by fatty acid synthase, bacteria type: FND50_25420.
(9) Hexanoyl-[acp] + Malonyl-[acyl-carrier protein] => 3-Oxooctanoyl-[acp]. Hexanoyl-[acp] + Malonyl-[acyl-carrier protein] <=> 3-Oxooctanoyl-[acp] + CO2 + Acyl-carrier protein (R04957, EC 2.3.1.-). Catalysed by fatty acid synthase, bacteria type: FND50_25420.
(10) 3-Oxooctanoyl-[acp] => (3R)-3-Hydroxyoctanoyl-[acyl-carrier protein]. (3R)-3-Hydroxyoctanoyl-[acyl-carrier protein] + NADP+ <=> 3-Oxooctanoyl-[acp] + NADPH + H+ (R04536, EC 1.1.1.100, 2.3.1.-). Catalysed by 3-oxoacyl-[acyl-carrier protein] reductase: FND50_05490, FND50_07260, FND50_08730, FND50_21120, FND50_21155, FND50_25825, FND50_26415, FND50_29895, FND50_31855, FND50_32425, fabG; fatty acid synthase, bacteria type: FND50_25420.
(11) (3R)-3-Hydroxyoctanoyl-[acyl-carrier protein] => trans-Oct-2-enoyl-[acp]. (3R)-3-Hydroxyoctanoyl-[acyl-carrier protein] <=> trans-Oct-2-enoyl-[acp] + H2O (R04537, EC 2.3.1.-). Catalysed by fatty acid synthase, bacteria type: FND50_25420.
(12) trans-Oct-2-enoyl-[acp] => Octanoyl-[acp]. Octanoyl-[acp] + NAD+ <=> trans-Oct-2-enoyl-[acp] + NADH + H+ (R04958, EC 2.3.1.-). Catalysed by fatty acid synthase, bacteria type: FND50_25420.
(13) Octanoyl-[acp] + Malonyl-[acyl-carrier protein] => 3-Oxodecanoyl-[acp]. Octanoyl-[acp] + Malonyl-[acyl-carrier protein] <=> 3-Oxodecanoyl-[acp] + CO2 + Acyl-carrier protein (R04960, EC 2.3.1.-). Catalysed by fatty acid synthase, bacteria type: FND50_25420.
(14) 3-Oxodecanoyl-[acp] => (3R)-3-Hydroxydecanoyl-[acyl-carrier protein]. (3R)-3-Hydroxydecanoyl-[acyl-carrier protein] + NADP+ <=> 3-Oxodecanoyl-[acp] + NADPH (R04534, EC 1.1.1.100, 2.3.1.-). Catalysed by 3-oxoacyl-[acyl-carrier protein] reductase: FND50_05490, FND50_07260, FND50_08730, FND50_21120, FND50_21155, FND50_25825, FND50_26415, FND50_29895, FND50_31855, FND50_32425, fabG; fatty acid synthase, bacteria type: FND50_25420.
(15) (3R)-3-Hydroxydecanoyl-[acyl-carrier protein] => trans-Dec-2-enoyl-[acp]. (3R)-3-Hydroxydecanoyl-[acyl-carrier protein] <=> trans-Dec-2-enoyl-[acp] + H2O (R04535, EC 2.3.1.-). Catalysed by fatty acid synthase, bacteria type: FND50_25420.
(16) trans-Dec-2-enoyl-[acp] => Decanoyl-[acp]. Decanoyl-[acp] + NAD+ <=> trans-Dec-2-enoyl-[acp] + NADH + H+ (R04961, EC 2.3.1.-). Catalysed by fatty acid synthase, bacteria type: FND50_25420.
(17) Decanoyl-[acp] + Malonyl-[acyl-carrier protein] => 3-Oxododecanoyl-[acp]. Decanoyl-[acp] + Malonyl-[acyl-carrier protein] <=> 3-Oxododecanoyl-[acp] + CO2 + Acyl-carrier protein (R04963, EC 2.3.1.-). Catalysed by fatty acid synthase, bacteria type: FND50_25420.
(18) 3-Oxododecanoyl-[acp] => (3R)-3-Hydroxydodecanoyl-[acyl-carrier protein]. (3R)-3-Hydroxydodecanoyl-[acyl-carrier protein] + NADP+ <=> 3-Oxododecanoyl-[acp] + NADPH + H+ (R04964, EC 1.1.1.100, 2.3.1.-). Catalysed by 3-oxoacyl-[acyl-carrier protein] reductase: FND50_05490, FND50_07260, FND50_08730, FND50_21120, FND50_21155, FND50_25825, FND50_26415, FND50_29895, FND50_31855, FND50_32425, fabG; fatty acid synthase, bacteria type: FND50_25420.
(19) (3R)-3-Hydroxydodecanoyl-[acyl-carrier protein] => trans-Dodec-2-enoyl-[acp]. (3R)-3-Hydroxydodecanoyl-[acyl-carrier protein] <=> trans-Dodec-2-enoyl-[acp] + H2O (R04965, EC 2.3.1.-). Catalysed by fatty acid synthase, bacteria type: FND50_25420.
(20) trans-Dodec-2-enoyl-[acp] => Dodecanoyl-[acyl-carrier protein]. Dodecanoyl-[acyl-carrier protein] + NAD+ <=> trans-Dodec-2-enoyl-[acp] + NADH + H+ (R04724, EC 2.3.1.-). Catalysed by fatty acid synthase, bacteria type: FND50_25420.
(21) Dodecanoyl-[acyl-carrier protein] + Malonyl-[acyl-carrier protein] => 3-Oxotetradecanoyl-[acp]. Dodecanoyl-[acyl-carrier protein] + Malonyl-[acyl-carrier protein] <=> 3-Oxotetradecanoyl-[acp] + CO2 + Acyl-carrier protein (R04726, EC 2.3.1.-). Catalysed by fatty acid synthase, bacteria type: FND50_25420.
(22) 3-Oxotetradecanoyl-[acp] => (3R)-3-Hydroxytetradecanoyl-[acyl-carrier protein]. (3R)-3-Hydroxytetradecanoyl-[acyl-carrier protein] + NADP+ <=> 3-Oxotetradecanoyl-[acp] + NADPH + H+ (R04566, EC 1.1.1.100, 2.3.1.-). Catalysed by 3-oxoacyl-[acyl-carrier protein] reductase: FND50_05490, FND50_07260, FND50_08730, FND50_21120, FND50_21155, FND50_25825, FND50_26415, FND50_29895, FND50_31855, FND50_32425, fabG; fatty acid synthase, bacteria type: FND50_25420.
(23) (3R)-3-Hydroxytetradecanoyl-[acyl-carrier protein] => trans-Tetradec-2-enoyl-[acp]. (3R)-3-Hydroxytetradecanoyl-[acyl-carrier protein] <=> trans-Tetradec-2-enoyl-[acp] + H2O (R04568, EC 2.3.1.-). Catalysed by fatty acid synthase, bacteria type: FND50_25420.
(24) trans-Tetradec-2-enoyl-[acp] => Tetradecanoyl-[acp]. Tetradecanoyl-[acp] + NAD+ <=> trans-Tetradec-2-enoyl-[acp] + NADH + H+ (R04966, EC 2.3.1.-). Catalysed by fatty acid synthase, bacteria type: FND50_25420.
(25) Tetradecanoyl-[acp] + Malonyl-[acyl-carrier protein] => 3-Oxohexadecanoyl-[acp]. Tetradecanoyl-[acp] + Malonyl-[acyl-carrier protein] <=> 3-Oxohexadecanoyl-[acp] + CO2 + Acyl-carrier protein (R04968, EC 2.3.1.-). Catalysed by fatty acid synthase, bacteria type: FND50_25420.
(26) 3-Oxohexadecanoyl-[acp] => (3R)-3-Hydroxypalmitoyl-[acyl-carrier protein]. (3R)-3-Hydroxypalmitoyl-[acyl-carrier protein] + NADP+ <=> 3-Oxohexadecanoyl-[acp] + NADPH + H+ (R04543, EC 1.1.1.100, 2.3.1.-). Catalysed by 3-oxoacyl-[acyl-carrier protein] reductase: FND50_05490, FND50_07260, FND50_08730, FND50_21120, FND50_21155, FND50_25825, FND50_26415, FND50_29895, FND50_31855, FND50_32425, fabG; fatty acid synthase, bacteria type: FND50_25420.
(27) (3R)-3-Hydroxypalmitoyl-[acyl-carrier protein] => trans-Hexadec-2-enoyl-[acp]. (3R)-3-Hydroxypalmitoyl-[acyl-carrier protein] <=> trans-Hexadec-2-enoyl-[acp] + H2O (R04544, EC 2.3.1.-). Catalysed by fatty acid synthase, bacteria type: FND50_25420.
(28) trans-Hexadec-2-enoyl-[acp] => Hexadecanoyl-[acp]. Hexadecanoyl-[acp] + NAD+ <=> trans-Hexadec-2-enoyl-[acp] + NADH + H+ (R04969, EC 2.3.1.-). Catalysed by fatty acid synthase, bacteria type: FND50_25420.

beta-Oxidation (module M00087, complete in this genome):
(1) Palmitoyl-CoA => trans-Hexadec-2-enoyl-CoA. Palmitoyl-CoA + FAD <=> trans-Hexadec-2-enoyl-CoA + FADH2 (R01279, EC 1.3.3.6, 1.3.8.7, 1.3.8.8). Catalysed by acyl-CoA oxidase: FND50_28455; acyl-CoA dehydrogenase: FND50_01325, FND50_02080, FND50_05485, FND50_05620, FND50_06600, FND50_11080, FND50_11810, FND50_14535, FND50_15610, FND50_20190, FND50_25840, FND50_27535, FND50_27825, FND50_29875, FND50_29900, FND50_32445, FND50_33390, FND50_33565, FND50_33570, FND50_34400; long-chain-acyl-CoA dehydrogenase: FND50_02025, FND50_16155, FND50_17085, FND50_29680, FND50_31455.
(2) trans-Hexadec-2-enoyl-CoA <=> (S)-3-Hydroxyhexadecanoyl-CoA. (S)-3-Hydroxyhexadecanoyl-CoA <=> trans-Hexadec-2-enoyl-CoA + H2O (R04738, EC 4.2.1.17). Catalysed by enoyl-CoA hydratase: FND50_02705, FND50_14805, FND50_16985, FND50_26025; 3-hydroxyacyl-CoA dehydrogenase / enoyl-CoA hydratase / 3-hydroxybutyryl-CoA epimerase: FND50_03255, FND50_21130.
(3) (S)-3-Hydroxyhexadecanoyl-CoA <=> 3-Oxopalmitoyl-CoA. (S)-3-Hydroxyhexadecanoyl-CoA + NAD+ <=> 3-Oxopalmitoyl-CoA + NADH + H+ (R04737, EC 1.1.1.35). Catalysed by 3-hydroxyacyl-CoA dehydrogenase / enoyl-CoA hydratase / 3-hydroxybutyryl-CoA epimerase: FND50_03255, FND50_21130; 3-hydroxyacyl-CoA dehydrogenase: FND50_17130.
(4) 3-Oxopalmitoyl-CoA <=> Tetradecanoyl-CoA + Acetyl-CoA. Tetradecanoyl-CoA + Acetyl-CoA <=> CoA + 3-Oxopalmitoyl-CoA (R03991, EC 2.3.1.16). Catalysed by acetyl-CoA acyltransferase: FND50_02010, FND50_05130, FND50_05495, FND50_06240, FND50_08065, FND50_10045, FND50_11390, FND50_16495, FND50_20600, FND50_29665, FND50_32355, FND50_34410, FND50_34865.
(5) Tetradecanoyl-CoA => trans-Tetradec-2-enoyl-CoA. Tetradecanoyl-CoA + FAD <=> trans-Tetradec-2-enoyl-CoA + FADH2 (R03990, EC 1.3.3.6, 1.3.8.7, 1.3.8.8). Catalysed by acyl-CoA oxidase: FND50_28455; acyl-CoA dehydrogenase: FND50_01325, FND50_02080, FND50_05485, FND50_05620, FND50_06600, FND50_11080, FND50_11810, FND50_14535, FND50_15610, FND50_20190, FND50_25840, FND50_27535, FND50_27825, FND50_29875, FND50_29900, FND50_32445, FND50_33390, FND50_33565, FND50_33570, FND50_34400; long-chain-acyl-CoA dehydrogenase: FND50_02025, FND50_16155, FND50_17085, FND50_29680, FND50_31455.
(6) trans-Tetradec-2-enoyl-CoA <=> (S)-3-Hydroxytetradecanoyl-CoA. (S)-3-Hydroxytetradecanoyl-CoA <=> trans-Tetradec-2-enoyl-CoA + H2O (R04740, EC 4.2.1.17). Catalysed by enoyl-CoA hydratase: FND50_02705, FND50_14805, FND50_16985, FND50_26025; 3-hydroxyacyl-CoA dehydrogenase / enoyl-CoA hydratase / 3-hydroxybutyryl-CoA epimerase: FND50_03255, FND50_21130.
(7) (S)-3-Hydroxytetradecanoyl-CoA <=> 3-Oxotetradecanoyl-CoA. (S)-3-Hydroxytetradecanoyl-CoA + NAD+ <=> 3-Oxotetradecanoyl-CoA + NADH (R04739, EC 1.1.1.35). Catalysed by 3-hydroxyacyl-CoA dehydrogenase / enoyl-CoA hydratase / 3-hydroxybutyryl-CoA epimerase: FND50_03255, FND50_21130; 3-hydroxyacyl-CoA dehydrogenase: FND50_17130.
(8) 3-Oxotetradecanoyl-CoA <=> Lauroyl-CoA + Acetyl-CoA. Lauroyl-CoA + Acetyl-CoA <=> CoA + 3-Oxotetradecanoyl-CoA (R03858, EC 2.3.1.16). Catalysed by acetyl-CoA acyltransferase: FND50_02010, FND50_05130, FND50_05495, FND50_06240, FND50_08065, FND50_10045, FND50_11390, FND50_16495, FND50_20600, FND50_29665, FND50_32355, FND50_34410, FND50_34865.
(9) Lauroyl-CoA => 2-trans-Dodecenoyl-CoA. Lauroyl-CoA + FAD <=> 2-trans-Dodecenoyl-CoA + FADH2 (R03857, EC 1.3.3.6, 1.3.8.7, 1.3.8.8). Catalysed by acyl-CoA oxidase: FND50_28455; acyl-CoA dehydrogenase: FND50_01325, FND50_02080, FND50_05485, FND50_05620, FND50_06600, FND50_11080, FND50_11810, FND50_14535, FND50_15610, FND50_20190, FND50_25840, FND50_27535, FND50_27825, FND50_29875, FND50_29900, FND50_32445, FND50_33390, FND50_33565, FND50_33570, FND50_34400; long-chain-acyl-CoA dehydrogenase: FND50_02025, FND50_16155, FND50_17085, FND50_29680, FND50_31455.
(10) 2-trans-Dodecenoyl-CoA <=> (S)-3-Hydroxydodecanoyl-CoA. (S)-3-Hydroxydodecanoyl-CoA <=> 2-trans-Dodecenoyl-CoA + H2O (R04170, EC 4.2.1.17). Catalysed by enoyl-CoA hydratase: FND50_02705, FND50_14805, FND50_16985, FND50_26025; 3-hydroxyacyl-CoA dehydrogenase / enoyl-CoA hydratase / 3-hydroxybutyryl-CoA epimerase: FND50_03255, FND50_21130.
(11) (S)-3-Hydroxydodecanoyl-CoA <=> 3-Oxododecanoyl-CoA. (S)-3-Hydroxydodecanoyl-CoA + NAD+ <=> 3-Oxododecanoyl-CoA + NADH + H+ (R04741, EC 1.1.1.35). Catalysed by 3-hydroxyacyl-CoA dehydrogenase / enoyl-CoA hydratase / 3-hydroxybutyryl-CoA epimerase: FND50_03255, FND50_21130; 3-hydroxyacyl-CoA dehydrogenase: FND50_17130.
(12) 3-Oxododecanoyl-CoA <=> Decanoyl-CoA + Acetyl-CoA. Decanoyl-CoA + Acetyl-CoA <=> CoA + 3-Oxododecanoyl-CoA (R04742, EC 2.3.1.16). Catalysed by acetyl-CoA acyltransferase: FND50_02010, FND50_05130, FND50_05495, FND50_06240, FND50_08065, FND50_10045, FND50_11390, FND50_16495, FND50_20600, FND50_29665, FND50_32355, FND50_34410, FND50_34865.
(13) Decanoyl-CoA => trans-Dec-2-enoyl-CoA. Decanoyl-CoA + FAD <=> trans-Dec-2-enoyl-CoA + FADH2 (R04754, EC 1.3.3.6, 1.3.8.7, 1.3.8.8). Catalysed by acyl-CoA oxidase: FND50_28455; acyl-CoA dehydrogenase: FND50_01325, FND50_02080, FND50_05485, FND50_05620, FND50_06600, FND50_11080, FND50_11810, FND50_14535, FND50_15610, FND50_20190, FND50_25840, FND50_27535, FND50_27825, FND50_29875, FND50_29900, FND50_32445, FND50_33390, FND50_33565, FND50_33570, FND50_34400; long-chain-acyl-CoA dehydrogenase: FND50_02025, FND50_16155, FND50_17085, FND50_29680, FND50_31455.
(14) trans-Dec-2-enoyl-CoA <=> (S)-Hydroxydecanoyl-CoA. (S)-Hydroxydecanoyl-CoA <=> trans-Dec-2-enoyl-CoA + H2O (R04744, EC 4.2.1.17). Catalysed by enoyl-CoA hydratase: FND50_02705, FND50_14805, FND50_16985, FND50_26025; 3-hydroxyacyl-CoA dehydrogenase / enoyl-CoA hydratase / 3-hydroxybutyryl-CoA epimerase: FND50_03255, FND50_21130.
(15) (S)-Hydroxydecanoyl-CoA <=> 3-Oxodecanoyl-CoA. (S)-Hydroxydecanoyl-CoA + NAD+ <=> 3-Oxodecanoyl-CoA + NADH + H+ (R04743, EC 1.1.1.35). Catalysed by 3-hydroxyacyl-CoA dehydrogenase: FND50_17130.
(16) 3-Oxodecanoyl-CoA <=> Octanoyl-CoA + Acetyl-CoA. Octanoyl-CoA + Acetyl-CoA <=> CoA + 3-Oxodecanoyl-CoA (R03778, EC 2.3.1.16). Catalysed by acetyl-CoA acyltransferase: FND50_02010, FND50_05130, FND50_05495, FND50_06240, FND50_08065, FND50_10045, FND50_11390, FND50_16495, FND50_20600, FND50_29665, FND50_32355, FND50_34410, FND50_34865.
(17) Octanoyl-CoA => trans-Oct-2-enoyl-CoA. Octanoyl-CoA + FAD <=> trans-Oct-2-enoyl-CoA + FADH2 (R03777, EC 1.3.3.6, 1.3.8.7, 1.3.8.8). Catalysed by acyl-CoA oxidase: FND50_28455; acyl-CoA dehydrogenase: FND50_01325, FND50_02080, FND50_05485, FND50_05620, FND50_06600, FND50_11080, FND50_11810, FND50_14535, FND50_15610, FND50_20190, FND50_25840, FND50_27535, FND50_27825, FND50_29875, FND50_29900, FND50_32445, FND50_33390, FND50_33565, FND50_33570, FND50_34400; long-chain-acyl-CoA dehydrogenase: FND50_02025, FND50_16155, FND50_17085, FND50_29680, FND50_31455.
(18) trans-Oct-2-enoyl-CoA <=> (S)-3-Hydroxyoctanoyl-CoA. (S)-3-Hydroxyoctanoyl-CoA <=> trans-Oct-2-enoyl-CoA + H2O (R04746, EC 4.2.1.17). Catalysed by enoyl-CoA hydratase: FND50_02705, FND50_14805, FND50_16985, FND50_26025; 3-hydroxyacyl-CoA dehydrogenase / enoyl-CoA hydratase / 3-hydroxybutyryl-CoA epimerase: FND50_03255, FND50_21130.
(19) (S)-3-Hydroxyoctanoyl-CoA <=> 3-Oxooctanoyl-CoA. (S)-3-Hydroxyoctanoyl-CoA + NAD+ <=> 3-Oxooctanoyl-CoA + NADH + H+ (R04745, EC 1.1.1.35). Catalysed by 3-hydroxyacyl-CoA dehydrogenase / enoyl-CoA hydratase / 3-hydroxybutyryl-CoA epimerase: FND50_03255, FND50_21130; 3-hydroxyacyl-CoA dehydrogenase: FND50_17130.
(20) 3-Oxooctanoyl-CoA <=> Hexanoyl-CoA + Acetyl-CoA. Hexanoyl-CoA + Acetyl-CoA <=> CoA + 3-Oxooctanoyl-CoA (R04747, EC 2.3.1.16). Catalysed by acetyl-CoA acyltransferase: FND50_02010, FND50_05130, FND50_05495, FND50_06240, FND50_08065, FND50_10045, FND50_11390, FND50_16495, FND50_20600, FND50_29665, FND50_32355, FND50_34410, FND50_34865.
(21) Hexanoyl-CoA => trans-Hex-2-enoyl-CoA. Hexanoyl-CoA + FAD <=> trans-Hex-2-enoyl-CoA + FADH2 (R04751, EC 1.3.3.6, 1.3.8.7, 1.3.8.8). Catalysed by acyl-CoA oxidase: FND50_28455; acyl-CoA dehydrogenase: FND50_01325, FND50_02080, FND50_05485, FND50_05620, FND50_06600, FND50_11080, FND50_11810, FND50_14535, FND50_15610, FND50_20190, FND50_25840, FND50_27535, FND50_27825, FND50_29875, FND50_29900, FND50_32445, FND50_33390, FND50_33565, FND50_33570, FND50_34400; long-chain-acyl-CoA dehydrogenase: FND50_02025, FND50_16155, FND50_17085, FND50_29680, FND50_31455.
(22) trans-Hex-2-enoyl-CoA <=> (S)-Hydroxyhexanoyl-CoA. (S)-Hydroxyhexanoyl-CoA <=> trans-Hex-2-enoyl-CoA + H2O (R04749, EC 4.2.1.17). Catalysed by enoyl-CoA hydratase: FND50_02705, FND50_14805, FND50_16985, FND50_26025; 3-hydroxyacyl-CoA dehydrogenase / enoyl-CoA hydratase / 3-hydroxybutyryl-CoA epimerase: FND50_03255, FND50_21130.
(23) (S)-Hydroxyhexanoyl-CoA <=> 3-Oxohexanoyl-CoA. (S)-Hydroxyhexanoyl-CoA + NAD+ <=> 3-Oxohexanoyl-CoA + NADH + H+ (R04748, EC 1.1.1.35). Catalysed by 3-hydroxyacyl-CoA dehydrogenase / enoyl-CoA hydratase / 3-hydroxybutyryl-CoA epimerase: FND50_03255, FND50_21130; 3-hydroxyacyl-CoA dehydrogenase: FND50_17130.
(24) 3-Oxohexanoyl-CoA <=> Butanoyl-CoA + Acetyl-CoA. Acetyl-CoA + Butanoyl-CoA <=> CoA + 3-Oxohexanoyl-CoA (R01177, EC 2.3.1.16, 2.3.1.9). Catalysed by acetyl-CoA C-acetyltransferase: FND50_01725, FND50_03250, FND50_06265, FND50_08735, FND50_08980, FND50_10780, FND50_11525, FND50_21135, FND50_24670, FND50_25585, FND50_26425, FND50_27540, FND50_30890, FND50_32630, FND50_32835, FND50_32845, FND50_35230, FND50_35610; acetyl-CoA acyltransferase: FND50_02010, FND50_05130, FND50_05495, FND50_06240, FND50_08065, FND50_10045, FND50_11390, FND50_16495, FND50_20600, FND50_29665, FND50_32355, FND50_34410, FND50_34865.
(25) Butanoyl-CoA <=> Crotonoyl-CoA. Butanoyl-CoA + FAD <=> FADH2 + Crotonoyl-CoA (R01175, EC 1.3.3.6, 1.3.8.7). Catalysed by acyl-CoA oxidase: FND50_28455; acyl-CoA dehydrogenase: FND50_01325, FND50_02080, FND50_05485, FND50_05620, FND50_06600, FND50_11080, FND50_11810, FND50_14535, FND50_15610, FND50_20190, FND50_25840, FND50_27535, FND50_27825, FND50_29875, FND50_29900, FND50_32445, FND50_33390, FND50_33565, FND50_33570, FND50_34400.
(26) Crotonoyl-CoA <=> (S)-3-Hydroxybutanoyl-CoA. (S)-3-Hydroxybutanoyl-CoA <=> Crotonoyl-CoA + H2O (R03026, EC 4.2.1.17). Catalysed by enoyl-CoA hydratase: FND50_02705, FND50_14805, FND50_16985, FND50_26025; 3-hydroxyacyl-CoA dehydrogenase / enoyl-CoA hydratase / 3-hydroxybutyryl-CoA epimerase: FND50_03255, FND50_21130.
(27) (S)-3-Hydroxybutanoyl-CoA <=> Acetoacetyl-CoA. (S)-3-Hydroxybutanoyl-CoA + NAD+ <=> Acetoacetyl-CoA + NADH + H+ (R01975, EC 1.1.1.35). Catalysed by 3-hydroxyacyl-CoA dehydrogenase / enoyl-CoA hydratase / 3-hydroxybutyryl-CoA epimerase: FND50_03255, FND50_21130; 3-hydroxyacyl-CoA dehydrogenase: FND50_17130.
(28) Acetoacetyl-CoA <=> Acetyl-CoA. 2 Acetyl-CoA <=> CoA + Acetoacetyl-CoA (R00238, EC 2.3.1.16, 2.3.1.9). Catalysed by acetyl-CoA C-acetyltransferase: FND50_01725, FND50_03250, FND50_06265, FND50_08735, FND50_08980, FND50_10780, FND50_11525, FND50_21135, FND50_24670, FND50_25585, FND50_26425, FND50_27540, FND50_30890, FND50_32630, FND50_32835, FND50_32845, FND50_35230, FND50_35610; acetyl-CoA acyltransferase: FND50_02010, FND50_05130, FND50_05495, FND50_06240, FND50_08065, FND50_10045, FND50_11390, FND50_16495, FND50_20600, FND50_29665, FND50_32355, FND50_34410, FND50_34865.

Fatty acid biosynthesis, initiation (module M00082, complete in this genome):
(1) Acetyl-CoA => Malonyl-CoA. ATP + Acetyl-CoA + HCO3- <=> ADP + Orthophosphate + Malonyl-CoA (R00742, EC 6.4.1.2). Catalysed by acetyl-CoA carboxylase biotin carboxyl carrier protein: FND50_14265; acetyl-CoA/propionyl-CoA/long-chain acyl-CoA carboxylase, biotin carboxylase, biotin carboxyl carrier protein: FND50_01080, FND50_13960; acetyl-CoA/propionyl-CoA carboxylase carboxyl transferase subunit: FND50_24000.
(2) Malonyl-CoA => Malonyl-[acyl-carrier protein]. Malonyl-CoA + Acyl-carrier protein <=> CoA + Malonyl-[acyl-carrier protein] (R01626, EC 2.3.1.39, 2.3.1.-). Catalysed by [acyl-carrier-protein] S-malonyltransferase: FND50_23985; fatty acid synthase, bacteria type: FND50_25420.
(3) From the substrate of step 1: Acetyl-CoA => Acetyl-[acyl-carrier protein]. Acetyl-CoA + Acyl-carrier protein <=> CoA + Acetyl-[acyl-carrier protein] (R01624, EC 2.3.1.-). Catalysed by fatty acid synthase, bacteria type: FND50_25420.
(4) Acetyl-[acyl-carrier protein] + Malonyl-[acyl-carrier protein] => Acetoacetyl-[acp]. Reaction R04355 (FND50_25420), as in step 1 of module M00083.
  Alternative to steps 3-4: Acetyl-CoA + Malonyl-[acyl-carrier protein] => Acetoacetyl-[acp]. Acetyl-CoA + Malonyl-[acyl-carrier protein] <=> Acetoacetyl-[acp] + CoA + CO2 (R10707, EC 2.3.1.180). Catalysed by 3-oxoacyl-[acyl-carrier-protein] synthase III: FND50_18880, FND50_18885, FND50_24270, FND50_29250.

Further reactions:
  (6Z,9Z,12Z,15Z,18Z,21Z)-Tetracosahexaenoyl-CoA => (2E,6Z,9Z,12Z,15Z,18Z,21Z)-Tetracosaheptaenoyl-CoA. (6Z,9Z,12Z,15Z,18Z,21Z)-Tetracosahexaenoyl-CoA + Oxygen <=> (2E,6Z,9Z,12Z,15Z,18Z,21Z)-Tetracosaheptaenoyl-CoA + Hydrogen peroxide (R07934, EC 1.3.3.6). Catalysed by acyl-CoA oxidase: FND50_28455.
  (6Z,9Z,12Z,15Z,18Z)-Tetracosapentaenoyl-CoA => (2E,6Z,9Z,12Z,15Z,18Z)-Tetracosahexaenoyl-CoA. (6Z,9Z,12Z,15Z,18Z)-Tetracosapentaenoyl-CoA + Oxygen <=> (2E,6Z,9Z,12Z,15Z,18Z)-Tetracosahexaenoyl-CoA + Hydrogen peroxide (R07950, EC 1.3.3.6). Catalysed by acyl-CoA oxidase: FND50_28455.
  Hexadecanoic acid => Palmitoyl-CoA. ATP + Hexadecanoic acid + CoA <=> AMP + Palmitoyl-CoA + Diphosphate (R01280, EC 6.2.1.3). Catalysed by long-chain-fatty-acid---CoA ligase: FND50_01105, FND50_01215, FND50_05345, FND50_12585, FND50_20960, FND50_21140, FND50_23580, FND50_25795, FND50_25860, FND50_26000, FND50_27660, FND50_29655, FND50_31520, FND50_34810.
  Hexadecanoyl-[acp] => 3-Oxostearoyl-[acp]. Hexadecanoyl-[acp] + Malonyl-[acyl-carrier protein] <=> 3-Oxostearoyl-[acp] + Acyl-carrier protein + CO2 (R07762, EC 2.3.1.-). Catalysed by fatty acid synthase, bacteria type: FND50_25420.
  3-Oxostearoyl-[acp] => (3R)-3-Hydroxyoctadecanoyl-[acyl-carrier protein]. 3-Oxostearoyl-[acp] + NADPH + H+ <=> (3R)-3-Hydroxyoctadecanoyl-[acyl-carrier protein] + NADP+ (R07763, EC 1.1.1.100, 2.3.1.-). Catalysed by 3-oxoacyl-[acyl-carrier protein] reductase: FND50_05490, FND50_07260, FND50_08730, FND50_21120, FND50_21155, FND50_25825, FND50_26415, FND50_29895, FND50_31855, FND50_32425, fabG; fatty acid synthase, bacteria type: FND50_25420.
  (3R)-3-Hydroxyoctadecanoyl-[acyl-carrier protein] => (2E)-Octadecenoyl-[acp]. (3R)-3-Hydroxyoctadecanoyl-[acyl-carrier protein] <=> (2E)-Octadecenoyl-[acp] + H2O (R07764, EC 2.3.1.-). Catalysed by fatty acid synthase, bacteria type: FND50_25420.
  (2E)-Octadecenoyl-[acp] => Octadecanoyl-[acyl-carrier protein]. (2E)-Octadecenoyl-[acp] + NADH + H+ <=> Octadecanoyl-[acyl-carrier protein] + NAD+ (R07765, EC 2.3.1.-). Catalysed by fatty acid synthase, bacteria type: FND50_25420.
  Links Octadecanoyl-[acyl-carrier protein] and Oleoyl-[acyl-carrier protein]. Octadecanoyl-[acyl-carrier protein] + 2 Reduced ferredoxin + Oxygen + 2 H+ <=> Oleoyl-[acyl-carrier protein] + 2 Oxidized ferredoxin + 2 H2O (R03370, EC 1.14.19.2). Catalysed by acyl-[acyl-carrier protein] desaturase: FND50_07130, FND50_11635, FND50_29470.
  Hexadecanoyl-[acp] => Palmitoyl-CoA. Hexadecanoyl-[acp] + CoA <=> Palmitoyl-CoA + Acyl-carrier protein (R10700, EC 2.3.1.-). Catalysed by fatty acid synthase, bacteria type: FND50_25420.
  Links Stearoyl-CoA and Oleoyl-CoA. Stearoyl-CoA + NADPH + H+ + Oxygen <=> Oleoyl-CoA + NADP+ + 2 H2O (R12048, EC 1.14.19.-). Catalysed by NADPH-dependent stearoyl-CoA 9-desaturase: FND50_01330, FND50_04570, FND50_14220, FND50_14225, FND50_25330, FND50_26915, FND50_34255, FND50_35265; stearoyl-CoA 9-desaturase NADPH oxidoreductase: FND50_14215, FND50_25335.

Modules complete in this genome:
  beta-Oxidation, acyl-CoA synthesis (M00086)
  Fatty acid biosynthesis, initiation (M00082)
  Fatty acid biosynthesis, elongation (M00083)
  beta-Oxidation (M00087)
